One subsystem of AGORA2 Escherichia coli ATCC 8739, a genome-scale metabolic model of Escherichia coli ATCC 8739, version 2.01: 1166 reactions (part 4 of 6).

reaction | equation | compartment | EC | gene rule | PMID
Major Facilitator (Mfs) Tcdb:2.A.18.6.3, periplasmatic | L-glutamate [periplasm] + Sodium [periplasm] => L-glutamate [cytosol] + Sodium [cytosol] | several | - | - | -
Glycyl-L-asparagine diffusion extracellular to periplasm | Glycyl-L-asparagine [extracellular space] <=> Glycyl-L-asparagine [periplasm] | several | - | - | -
Glycyl-L-asparagine transport via ABC system, periplasmatic | ATP [cytosol] + Glycyl-L-asparagine [periplasm] + H2O [cytosol] => ADP [cytosol] + Glycyl-L-asparagine [cytosol] + H+ [cytosol] + phosphate [cytosol] | several | - | - | -
Glycyl-L-aspartate diffusion extracellular to periplasm | Glycyl-L-aspartate [extracellular space] <=> Glycyl-L-aspartate [periplasm] | several | - | - | -
Glycyl-L-aspartate transport via ABC system, periplasmatic | ATP [cytosol] + Glycyl-L-aspartate [periplasm] + H2O [cytosol] => ADP [cytosol] + Glycyl-L-aspartate [cytosol] + H+ [cytosol] + phosphate [cytosol] | several | - | - | -
glycine betaine diffusion extracellular to periplasm | glycine betaine [extracellular space] <=> glycine betaine [periplasm] | several | - | - | -
Glycine betaine transport via ABC system, periplasmatic | ATP [cytosol] + glycine betaine [periplasm] + H2O [cytosol] => ADP [cytosol] + glycine betaine [cytosol] + H+ [cytosol] + phosphate [cytosol] | several | - | - | -
Glycine betaine transport via proton symport, reversible, periplasmatic | glycine betaine [periplasm] + H+ [periplasm] <=> glycine betaine [cytosol] + H+ [cytosol] | several | - | - | -
Glycerol 3-phosphate diffusion extracellular to periplasm | Glycerol 3-phosphate [extracellular space] <=> Glycerol 3-phosphate [periplasm] | several | - | - | -
sn-Glycerol 3-phosphate transport via ABC system, periplasmatic | ATP [cytosol] + Glycerol 3-phosphate [periplasm] + H2O [cytosol] => ADP [cytosol] + Glycerol 3-phosphate [cytosol] + H+ [cytosol] + phosphate [cytosol] | several | 3.6.3.20 | - | -
glycerol-3-phosphate transport in via proton symport irreversible, periplasmatic | Glycerol 3-phosphate [periplasm] + H+ [periplasm] => Glycerol 3-phosphate [cytosol] + H+ [cytosol] | several | - | - | -
glycolate diffusion extracellular to periplasm | glycolate [extracellular space] <=> glycolate [periplasm] | several | - | - | -
glycolate transport via proton symport, reversible, periplasmatic | glycolate [periplasm] + H+ [periplasm] <=> glycolate [cytosol] + H+ [cytosol] | several | - | - | -
Gly-Cys diffusion extracellular to periplasm | Gly-Cys [extracellular space] <=> Gly-Cys [periplasm] | several | - | - | -
Gly-Cys ABC transporter, periplasmatic | ATP [cytosol] + Gly-Cys [periplasm] + H2O [cytosol] => ADP [cytosol] + Gly-Cys [cytosol] + H+ [cytosol] + phosphate [cytosol] | several | - | - | -
Glycerol diffusion extracellular to periplasm | Glycerol [extracellular space] <=> Glycerol [periplasm] | several | - | - | -
Glycerol Transport via Channel, periplasmatic | Glycerol [cytosol] <=> Glycerol [periplasm] | several | - | - | -
Glycyl-L-glutamine diffusion extracellular to periplasm | Glycyl-L-glutamine [extracellular space] <=> Glycyl-L-glutamine [periplasm] | several | - | - | -
Glycyl-L-glutamine transport via ABC system, periplasmatic | ATP [cytosol] + Glycyl-L-glutamine [periplasm] + H2O [cytosol] => ADP [cytosol] + Glycyl-L-glutamine [cytosol] + H+ [cytosol] + phosphate [cytosol] | several | - | - | -
Glycyl-L-glutamate diffusion extracellular to periplasm | Glycyl-L-glutamate [extracellular space] <=> Glycyl-L-glutamate [periplasm] | several | - | - | -
Glycyl-L-glutamate transport via ABC system, periplasmatic | ATP [cytosol] + Glycyl-L-glutamate [periplasm] + H2O [cytosol] => ADP [cytosol] + Glycyl-L-glutamate [cytosol] + H+ [cytosol] + phosphate [cytosol] | several | - | - | -
Glycylleucine diffusion extracellular to periplasm | Glycylleucine [extracellular space] <=> Glycylleucine [periplasm] | several | - | - | -
Transport of Glycylleucine by the Apical Pept1 Amino Acid Transporters, periplasmatic | Glycylleucine [periplasm] + H+ [periplasm] => Glycylleucine [cytosol] + H+ [cytosol] | several | - | - | -
Glycyl-L-methionine diffusion extracellular to periplasm | Glycyl-L-methionine [extracellular space] <=> Glycyl-L-methionine [periplasm] | several | - | - | -
Glycyl-L-methionine transport via ABC system, periplasmatic | ATP [cytosol] + Glycyl-L-methionine [periplasm] + H2O [cytosol] => ADP [cytosol] + Glycyl-L-methionine [cytosol] + H+ [cytosol] + phosphate [cytosol] | several | - | - | -
Glycylphenylalanine diffusion extracellular to periplasm | Glycylphenylalanine [extracellular space] <=> Glycylphenylalanine [periplasm] | several | - | - | -
Glycyl-L-phenylalanine transport via ABC system, periplasmatic | ATP [cytosol] + Glycylphenylalanine [periplasm] + H2O [cytosol] => ADP [cytosol] + Glycylphenylalanine [cytosol] + H+ [cytosol] + phosphate [cytosol] | several | - | - | -
Glycylproline diffusion extracellular to periplasm | Glycylproline [extracellular space] <=> Glycylproline [periplasm] | several | - | - | -
Glycyl-L-proline transport via ABC system, periplasmatic | ATP [cytosol] + Glycylproline [periplasm] + H2O [cytosol] => ADP [cytosol] + Glycylproline [cytosol] + H+ [cytosol] + phosphate [cytosol] | several | - | - | -
Glycyl-L-tyrosine diffusion extracellular to periplasm | Glycyl-L-tyrosine [extracellular space] <=> Glycyl-L-tyrosine [periplasm] | several | - | - | -
Glycyl-L-tyrosine transport via ABC system, periplasmatic | ATP [cytosol] + Glycyl-L-tyrosine [periplasm] + H2O [cytosol] => ADP [cytosol] + Glycyl-L-tyrosine [cytosol] + H+ [cytosol] + phosphate [cytosol] | several | - | - | -
Glycine diffusion extracellular to periplasm | Glycine [extracellular space] <=> Glycine [periplasm] | several | - | - | -
Glycine Reversible Transport via Proton Symport, periplasmatic | Glycine [periplasm] + H+ [periplasm] <=> Glycine [cytosol] + H+ [cytosol] | several | - | - | -
Gemfibrozil 1-O-Beta-Glucuronide diffusion extracellular to periplasm | Gemfibrozil 1-O-Beta-Glucuronide [extracellular space] <=> Gemfibrozil 1-O-Beta-Glucuronide [periplasm] | several | - | - | -
Glucuronate transport in via proton symport Gemfibrozil 1-O-Beta-Glucuronide, periplasmatic | Gemfibrozil 1-O-Beta-Glucuronide [periplasm] + H+ [periplasm] => Gemfibrozil 1-O-Beta-Glucuronide [cytosol] + H+ [cytosol] | several | - | - | -
M3 Glucuronide diffusion extracellular to periplasm | M3 Glucuronide [extracellular space] <=> M3 Glucuronide [periplasm] | several | - | - | -
Glucuronate transport in via proton symport M3 Glucuronide, periplasmatic | M3 Glucuronide [periplasm] + H+ [periplasm] => M3 Glucuronide [cytosol] + H+ [cytosol] | several | - | - | -
beta-glucuronidase reaction product export Gemfibrozil M3 (Benzoic Acid Metabolite), periplasmatic | Gemfibrozil M3 (Benzoic Acid Metabolite) [cytosol] => Gemfibrozil M3 (Benzoic Acid Metabolite) [periplasm] | several | - | - | -
Gemfibrozil M3 (Benzoic Acid Metabolite) diffusion extracellular to periplasm | Gemfibrozil M3 (Benzoic Acid Metabolite) [extracellular space] <=> Gemfibrozil M3 (Benzoic Acid Metabolite) [periplasm] | several | - | - | -
M2 Glucuronide diffusion extracellular to periplasm | M2 Glucuronide [extracellular space] <=> M2 Glucuronide [periplasm] | several | - | - | -
Glucuronate transport in via proton symport M2 Glucuronide, periplasmatic | M2 Glucuronide [periplasm] + H+ [periplasm] => M2 Glucuronide [cytosol] + H+ [cytosol] | several | - | - | -
beta-glucuronidase reaction product export Gemfibrozil M2 (Benzyl Alcohol Metabolite), periplasmatic | Gemfibrozil M2 (Benzyl Alcohol Metabolite) [cytosol] => Gemfibrozil M2 (Benzyl Alcohol Metabolite) [periplasm] | several | - | - | -
Gemfibrozil M2 (Benzyl Alcohol Metabolite) diffusion extracellular to periplasm | Gemfibrozil M2 (Benzyl Alcohol Metabolite) [extracellular space] <=> Gemfibrozil M2 (Benzyl Alcohol Metabolite) [periplasm] | several | - | - | -
M1 Glucuronide diffusion extracellular to periplasm | M1 Glucuronide [extracellular space] <=> M1 Glucuronide [periplasm] | several | - | - | -
Glucuronate transport in via proton symport M1 Glucuronide, periplasmatic | M1 Glucuronide [periplasm] + H+ [periplasm] => M1 Glucuronide [cytosol] + H+ [cytosol] | several | - | - | -
beta-glucuronidase reaction product export Gemfibrozil M1 (4-Ring Hydroxylated Metabolite), periplasmatic | Gemfibrozil M1 (4-Ring Hydroxylated Metabolite) [cytosol] => Gemfibrozil M1 (4-Ring Hydroxylated Metabolite) [periplasm] | several | - | - | -
Gemfibrozil M1 (4-Ring Hydroxylated Metabolite) diffusion extracellular to periplasm | Gemfibrozil M1 (4-Ring Hydroxylated Metabolite) [extracellular space] <=> Gemfibrozil M1 (4-Ring Hydroxylated Metabolite) [periplasm] | several | - | - | -
beta-glucuronidase reaction product export Gemfibrozil, periplasmatic | Gemfibrozil [cytosol] => Gemfibrozil [periplasm] | several | - | - | -
Gemfibrozil diffusion extracellular to periplasm | Gemfibrozil [extracellular space] <=> Gemfibrozil [periplasm] | several | - | - | -
Guanosine diffusion extracellular to periplasm | Guanosine [extracellular space] <=> Guanosine [periplasm] | several | - | - | -
Guanosine Transport in via Proton Symport Reversible, periplasmatic | Guanosine [periplasm] + H+ [periplasm] <=> Guanosine [cytosol] + H+ [cytosol] | several | - | - | -
glucuronide-thiomethyl-acetaminophen conjugate diffusion extracellular to periplasm | glucuronide-thiomethyl-acetaminophen conjugate [extracellular space] <=> glucuronide-thiomethyl-acetaminophen conjugate [periplasm] | several | - | - | -
Glucuronate transport in via proton symport glucuronide-thiomethyl-acetaminophen conjugate, periplasmatic | glucuronide-thiomethyl-acetaminophen conjugate [periplasm] + H+ [periplasm] => glucuronide-thiomethyl-acetaminophen conjugate [cytosol] + H+ [cytosol] | several | - | - | -
Water diffusion extracellular to periplasm | H2O [extracellular space] <=> H2O [periplasm] | several | - | - | -
H2O Transport via Diffusion, periplasmatic | H2O [periplasm] <=> H2O [cytosol] | several | - | - | -
Hydrogen sulfide diffusion extracellular to periplasm | Hydrogen sulfide [extracellular space] <=> Hydrogen sulfide [periplasm] | several | - | - | -
h2s transport (diffusion), periplasmatic | Hydrogen sulfide [periplasm] <=> Hydrogen sulfide [cytosol] | several | - | - | -
hydrogen transport, periplasmatic | Hydrogen [cytosol] <=> Hydrogen [periplasm] | several | - | - | -
Hydrogen diffusion extracellular to periplasm | Hydrogen [extracellular space] <=> Hydrogen [periplasm] | several | - | - | -
Hexadecanoate (n-C16:0) diffusion extracellular to periplasm | Hexadecanoate (n-C16:0) [extracellular space] <=> Hexadecanoate (n-C16:0) [periplasm] | several | - | - | -
Hexadecanoate transport via proton symport, periplasmatic | H+ [periplasm] + Hexadecanoate (n-C16:0) [periplasm] => H+ [cytosol] + Hexadecanoate (n-C16:0) [cytosol] | several | - | - | -
hexanesulfonate diffusion extracellular to periplasm | hexanesulfonate [extracellular space] <=> hexanesulfonate [periplasm] | several | - | - | -
hexanesulfonate transport via ABC system, periplasmatic | ATP [cytosol] + H2O [cytosol] + hexanesulfonate [periplasm] => ADP [cytosol] + H+ [cytosol] + hexanesulfonate [cytosol] + phosphate [cytosol] | several | - | - | -
Mercury (Hg+2) ABC transporter, periplasmatic | ATP [cytosol] + H2O [cytosol] + Hg2+ [cytosol] => ADP [cytosol] + H+ [cytosol] + Hg2+ [periplasm] + phosphate [cytosol] | several | - | - | -
Hg2+ diffusion extracellular to periplasm | Hg2+ [extracellular space] <=> Hg2+ [periplasm] | several | - | - | -
L-histidine diffusion extracellular to periplasm | L-histidine [extracellular space] <=> L-histidine [periplasm] | several | - | - | -
Transport of L-Histidine by Y+ Transporter, periplasmatic | L-histidine [cytosol] <=> L-histidine [periplasm] | several | - | - | -
L-histidine transport via ABC system, periplasmatic | ATP [cytosol] + H2O [cytosol] + L-histidine [periplasm] => ADP [cytosol] + H+ [cytosol] + L-histidine [cytosol] + phosphate [cytosol] | several | 3.6.3.21 | - | -
L histidine transport in via proton symport, periplasmatic | H+ [periplasm] + L-histidine [periplasm] => H+ [cytosol] + L-histidine [cytosol] | several | - | - | -
Hesperetin 3,7-Diglucuronide diffusion extracellular to periplasm | Hesperetin 3,7-Diglucuronide [extracellular space] <=> Hesperetin 3,7-Diglucuronide [periplasm] | several | - | - | -
Glucuronate transport in via proton symport Hesperetin 3 7-Diglucuronide, periplasmatic | H+ [periplasm] + Hesperetin 3,7-Diglucuronide [periplasm] => H+ [cytosol] + Hesperetin 3,7-Diglucuronide [cytosol] | several | - | - | -
Hesperetin 3-O-Glucuronide 7-Sulfate diffusion extracellular to periplasm | Hesperetin 3-O-Glucuronide 7-Sulfate [extracellular space] <=> Hesperetin 3-O-Glucuronide 7-Sulfate [periplasm] | several | - | - | -
Glucuronate transport in via proton symport Hesperetin 3-O-Glucuronide 7-Sulfate, periplasmatic | H+ [periplasm] + Hesperetin 3-O-Glucuronide 7-Sulfate [periplasm] => H+ [cytosol] + Hesperetin 3-O-Glucuronide 7-Sulfate [cytosol] | several | - | - | -
Hesperetin 3-O-Glucuronide (Aglycone Of Hesperidin) diffusion extracellular to periplasm | Hesperetin 3-O-Glucuronide (Aglycone Of Hesperidin) [extracellular space] <=> Hesperetin 3-O-Glucuronide (Aglycone Of Hesperidin) [periplasm] | several | - | - | -
Glucuronate transport in via proton symport Hesperetin 3-O-Glucuronide (Aglycone Of Hesperidin), periplasmatic | H+ [periplasm] + Hesperetin 3-O-Glucuronide (Aglycone Of Hesperidin) [periplasm] => H+ [cytosol] + Hesperetin 3-O-Glucuronide (Aglycone Of Hesperidin) [cytosol] | several | - | - | -
beta-glucuronidase reaction product export Hesperetin 3-O-Glucuronide (Aglycone Of Hesperidin), periplasmatic | Hesperetin 3-O-Glucuronide (Aglycone Of Hesperidin) [cytosol] => Hesperetin 3-O-Glucuronide (Aglycone Of Hesperidin) [periplasm] | several | - | - | -
beta-glucuronidase reaction product export Hesperetin 3-O-Sulfate, periplasmatic | Hesperetin 3-O-Sulfate [cytosol] => Hesperetin 3-O-Sulfate [periplasm] | several | - | - | -
Hesperetin 3-O-Sulfate diffusion extracellular to periplasm | Hesperetin 3-O-Sulfate [extracellular space] <=> Hesperetin 3-O-Sulfate [periplasm] | several | - | - | -
Hesperetin 7-O-Glucuronide 3-Sulfate diffusion extracellular to periplasm | Hesperetin 7-O-Glucuronide 3-Sulfate [extracellular space] <=> Hesperetin 7-O-Glucuronide 3-Sulfate [periplasm] | several | - | - | -
Glucuronate transport in via proton symport Hesperetin 7-O-Glucuronide 3-Sulfate, periplasmatic | H+ [periplasm] + Hesperetin 7-O-Glucuronide 3-Sulfate [periplasm] => H+ [cytosol] + Hesperetin 7-O-Glucuronide 3-Sulfate [cytosol] | several | - | - | -
Hesperetin 7-O-Glucuronide (Aglycone Of Hesperidin) diffusion extracellular to periplasm | Hesperetin 7-O-Glucuronide (Aglycone Of Hesperidin) [extracellular space] <=> Hesperetin 7-O-Glucuronide (Aglycone Of Hesperidin) [periplasm] | several | - | - | -
Glucuronate transport in via proton symport Hesperetin 7-O-Glucuronide (Aglycone Of Hesperidin), periplasmatic | H+ [periplasm] + Hesperetin 7-O-Glucuronide (Aglycone Of Hesperidin) [periplasm] => H+ [cytosol] + Hesperetin 7-O-Glucuronide (Aglycone Of Hesperidin) [cytosol] | several | - | - | -
beta-glucuronidase reaction product export Hesperetin 7-O-Glucuronide (Aglycone Of Hesperidin), periplasmatic | Hesperetin 7-O-Glucuronide (Aglycone Of Hesperidin) [cytosol] => Hesperetin 7-O-Glucuronide (Aglycone Of Hesperidin) [periplasm] | several | - | - | -
beta-glucuronidase reaction product export Hesperetin 7-O-Sulfate, periplasmatic | Hesperetin 7-O-Sulfate [cytosol] => Hesperetin 7-O-Sulfate [periplasm] | several | - | - | -
Hesperetin 7-O-Sulfate diffusion extracellular to periplasm | Hesperetin 7-O-Sulfate [extracellular space] <=> Hesperetin 7-O-Sulfate [periplasm] | several | - | - | -
beta-glucuronidase reaction product export Hesperetin, periplasmatic | Hesperetin [cytosol] => Hesperetin [periplasm] | several | - | - | -
Hesperetin diffusion extracellular to periplasm | Hesperetin [extracellular space] <=> Hesperetin [periplasm] | several | - | - | -
Hypoxanthine diffusion extracellular to periplasm | Hypoxanthine [extracellular space] <=> Hypoxanthine [periplasm] | several | - | - | -
Hypoxanthine transport irreversible, periplasmatic | Hypoxanthine [periplasm] => Hypoxanthine [cytosol] | several | - | - | -
proton diffusion extracellular to periplasm | H+ [extracellular space] <=> H+ [periplasm] | several | - | - | -
ibuprofen acyl glucuronide diffusion extracellular to periplasm | ibuprofen acyl glucuronide [extracellular space] <=> ibuprofen acyl glucuronide [periplasm] | several | - | - | -
Glucuronate transport in via proton symport ibuprofen acyl glucuronide, periplasmatic | H+ [periplasm] + ibuprofen acyl glucuronide [periplasm] => H+ [cytosol] + ibuprofen acyl glucuronide [cytosol] | several | - | - | -
beta-glucuronidase reaction product export ibuprofen-S, periplasmatic | ibuprofen-S [cytosol] => ibuprofen-S [periplasm] | several | - | - | -
ibuprofen-S diffusion extracellular to periplasm | ibuprofen-S [extracellular space] <=> ibuprofen-S [periplasm] | several | - | - | -
L-Idonate diffusion extracellular to periplasm | L-Idonate [extracellular space] <=> L-Idonate [periplasm] | several | - | - | -
L-idonate transport via proton symport, reversible, periplasmatic | H+ [periplasm] + L-Idonate [periplasm] <=> H+ [cytosol] + L-Idonate [cytosol] | several | 3.6.3 | - | -
L-isoleucine diffusion extracellular to periplasm | L-isoleucine [extracellular space] <=> L-isoleucine [periplasm] | several | - | - | -
L-isoleucine transport via ABC system, periplasmatic | ATP [cytosol] + H2O [cytosol] + L-isoleucine [periplasm] => ADP [cytosol] + H+ [cytosol] + L-isoleucine [cytosol] + phosphate [cytosol] | several | - | - | -
L-isoleucine reversible transport via proton symport, periplasmatic | H+ [periplasm] + L-isoleucine [periplasm] <=> H+ [cytosol] + L-isoleucine [cytosol] | several | - | - | -
Indomethacin Glucuronide diffusion extracellular to periplasm | Indomethacin Glucuronide [extracellular space] <=> Indomethacin Glucuronide [periplasm] | several | - | - | -
Glucuronate transport in via proton symport Indomethacin Glucuronide, periplasmatic | H+ [periplasm] + Indomethacin Glucuronide [periplasm] => H+ [cytosol] + Indomethacin Glucuronide [cytosol] | several | - | - | -
beta-glucuronidase reaction product export Indomethacin, periplasmatic | Indomethacin [cytosol] => Indomethacin [periplasm] | several | - | - | -
Indomethacin diffusion extracellular to periplasm | Indomethacin [extracellular space] <=> Indomethacin [periplasm] | several | - | - | -
indole-3-acetate diffusion extracellular to periplasm | indole-3-acetate [extracellular space] <=> indole-3-acetate [periplasm] | several | - | - | -
Indole-3-acetate transport in via proton symport reversible, periplasmatic | H+ [periplasm] + indole-3-acetate [periplasm] <=> H+ [cytosol] + indole-3-acetate [cytosol] | several | - | - | -
Indole diffusion extracellular to periplasm | Indole [extracellular space] <=> Indole [periplasm] | several | - | - | -
Indole transport via proton symport, reversible, periplasmatic | H+ [periplasm] + Indole [periplasm] <=> H+ [cytosol] + Indole [cytosol] | several | - | - | -
Inosine diffusion extracellular to periplasm | Inosine [extracellular space] <=> Inosine [periplasm] | several | - | - | -
Inosine Transport in via Proton Symport, Reversible, periplasmatic | H+ [periplasm] + Inosine [periplasm] <=> H+ [cytosol] + Inosine [cytosol] | several | - | - | -
Indanyl Glucuronide M1 diffusion extracellular to periplasm | Indanyl Glucuronide M1 [extracellular space] <=> Indanyl Glucuronide M1 [periplasm] | several | - | - | -
Glucuronate transport in via proton symport Indanyl Glucuronide M1, periplasmatic | H+ [periplasm] + Indanyl Glucuronide M1 [periplasm] => H+ [cytosol] + Indanyl Glucuronide M1 [cytosol] | several | - | - | -
beta-glucuronidase reaction product export Indinavir, periplasmatic | Indinavir [cytosol] => Indinavir [periplasm] | several | - | - | -
Indinavir diffusion extracellular to periplasm | Indinavir [extracellular space] <=> Indinavir [periplasm] | several | - | - | -
Isethionic acid diffusion extracellular to periplasm | Isethionic acid [extracellular space] <=> Isethionic acid [periplasm] | several | - | - | -
isethionate transport via ABC system, periplasmatic | ATP [cytosol] + H2O [cytosol] + Isethionic acid [periplasm] => ADP [cytosol] + H+ [cytosol] + Isethionic acid [cytosol] + phosphate [cytosol] | several | - | - | -
Isoniazid diffusion extracellular to periplasm | Isoniazid [extracellular space] <=> Isoniazid [periplasm] | several | - | - | -
Isoniazid permease, periplasmatic | Isoniazid [periplasm] <=> Isoniazid [cytosol] | several | - | - | -
Isosorbide 5-Mononitrate 2-Beta-D-Glucuronide diffusion extracellular to periplasm | Isosorbide 5-Mononitrate 2-Beta-D-Glucuronide [extracellular space] <=> Isosorbide 5-Mononitrate 2-Beta-D-Glucuronide [periplasm] | several | - | - | -
Glucuronate transport in via proton symport Isosorbide 5-Mononitrate 2-Beta-D-Glucuronide, periplasmatic | H+ [periplasm] + Isosorbide 5-Mononitrate 2-Beta-D-Glucuronide [periplasm] => H+ [cytosol] + Isosorbide 5-Mononitrate 2-Beta-D-Glucuronide [cytosol] | several | - | - | -
beta-glucuronidase reaction product export Isosorbide 5-Mononitrate, periplasmatic | Isosorbide 5-Mononitrate [cytosol] => Isosorbide 5-Mononitrate [periplasm] | several | - | - | -
Isosorbide 5-Mononitrate  diffusion extracellular to periplasm | Isosorbide 5-Mononitrate [extracellular space] <=> Isosorbide 5-Mononitrate [periplasm] | several | - | - | -
Ketoprofen Glucuronide diffusion extracellular to periplasm | Ketoprofen Glucuronide [extracellular space] <=> Ketoprofen Glucuronide [periplasm] | several | - | - | -
Glucuronate transport in via proton symport Ketoprofen Glucuronide, periplasmatic | H+ [periplasm] + Ketoprofen Glucuronide [periplasm] => H+ [cytosol] + Ketoprofen Glucuronide [cytosol] | several | - | - | -
beta-glucuronidase reaction product export Ketoprofen (2-(3-Benzoylphenyl)Propionic Acid), periplasmatic | Ketoprofen (2-(3-Benzoylphenyl)Propionic Acid) [cytosol] => Ketoprofen (2-(3-Benzoylphenyl)Propionic Acid) [periplasm] | several | - | - | -
Ketoprofen (2-(3-Benzoylphenyl)Propionic Acid) diffusion extracellular to periplasm | Ketoprofen (2-(3-Benzoylphenyl)Propionic Acid) [extracellular space] <=> Ketoprofen (2-(3-Benzoylphenyl)Propionic Acid) [periplasm] | several | - | - | -
potassium diffusion extracellular to periplasm | potassium [extracellular space] <=> potassium [periplasm] | several | - | - | -
potassium transport via uniport reversible (facilitated diffusion), periplasmatic | potassium [periplasm] <=> potassium [cytosol] | several | - | - | -
potassium proton antiporter irreversible, periplasmatic | H+ [periplasm] + potassium [cytosol] => H+ [cytosol] + potassium [periplasm] | several | - | - | -
Lactulose diffusion extracellular to periplasm | Lactulose [extracellular space] <=> Lactulose [periplasm] | several | - | - | -
Lactulose transport via proton symport, periplasmatic | H+ [periplasm] + Lactulose [periplasm] <=> H+ [cytosol] + Lactulose [cytosol] | several | - | - | -
D-lactate diffusion extracellular to periplasm | D-lactate [extracellular space] <=> D-lactate [periplasm] | several | - | - | -
D-Lactate Transport via Proton Symport, periplasmatic | H+ [periplasm] + D-lactate [periplasm] <=> H+ [cytosol] + D-lactate [cytosol] | several | - | - | -
L-lactate diffusion extracellular to periplasm | L-lactate [extracellular space] <=> L-lactate [periplasm] | several | - | - | -
L-Lactate Reversible Transport via Proton Symport, periplasmatic | H+ [periplasm] + L-lactate [periplasm] <=> H+ [cytosol] + L-lactate [cytosol] | several | - | - | -
Lactose diffusion extracellular to periplasm | Lactose [extracellular space] <=> Lactose [periplasm] | several | - | - | -
lactose transport via ABC system (import), periplasmatic | ATP [cytosol] + H2O [cytosol] + Lactose [periplasm] => ADP [cytosol] + H+ [cytosol] + Lactose [cytosol] + phosphate [cytosol] | several | - | - | -
Lactose transport via proton symport, periplasmatic | H+ [periplasm] + Lactose [periplasm] <=> H+ [cytosol] + Lactose [cytosol] | several | - | - | -
L-cysteate(1-) diffusion extracellular to periplasm | L-cysteate(1-) [extracellular space] <=> L-cysteate(1-) [periplasm] | several | - | - | -
L-cysteate transport via ABC system, periplasmatic | L-cysteate(1-) [periplasm] + ATP [cytosol] + H2O [cytosol] => L-cysteate(1-) [cytosol] + ADP [cytosol] + H+ [cytosol] + phosphate [cytosol] | several | - | - | -
L-leucine diffusion extracellular to periplasm | L-leucine [extracellular space] <=> L-leucine [periplasm] | several | - | - | -
L-leucine transport via ABC system, periplasmatic | ATP [cytosol] + H2O [cytosol] + L-leucine [periplasm] => ADP [cytosol] + H+ [cytosol] + L-leucine [cytosol] + phosphate [cytosol] | several | - | - | -
L-leucine reversible transport via proton symport, periplasmatic | H+ [periplasm] + L-leucine [periplasm] <=> H+ [cytosol] + L-leucine [cytosol] | several | - | - | -
beta-glucuronidase reaction product export Losartan-E3174/ losartan-M6, periplasmatic | Losartan-E3174/ losartan-M6 [cytosol] => Losartan-E3174/ losartan-M6 [periplasm] | several | - | - | -
Losartan-E3174/ losartan-M6 diffusion extracellular to periplasm | Losartan-E3174/ losartan-M6 [extracellular space] <=> Losartan-E3174/ losartan-M6 [periplasm] | several | - | - | -
Losartan-N1-glucuronide diffusion extracellular to periplasm | Losartan-N1-glucuronide [extracellular space] <=> Losartan-N1-glucuronide [periplasm] | several | - | - | -
Glucuronate transport in via proton symport Losartan-N1-glucuronide, periplasmatic | H+ [periplasm] + Losartan-N1-glucuronide [periplasm] => H+ [cytosol] + Losartan-N1-glucuronide [cytosol] | several | - | - | -
Losartan-M4 (glucuronide derivative) diffusion extracellular to periplasm | Losartan-M4 (glucuronide derivative) [extracellular space] <=> Losartan-M4 (glucuronide derivative) [periplasm] | several | - | - | -
Glucuronate transport in via proton symport Losartan-M4 (glucuronide derivative), periplasmatic | H+ [periplasm] + Losartan-M4 (glucuronide derivative) [periplasm] => H+ [cytosol] + Losartan-M4 (glucuronide derivative) [cytosol] | several | - | - | -
Losartan-N2-glucuronide / Losartan-M7 diffusion extracellular to periplasm | Losartan-N2-glucuronide / Losartan-M7 [extracellular space] <=> Losartan-N2-glucuronide / Losartan-M7 [periplasm] | several | - | - | -
Glucuronate transport in via proton symport Losartan-N2-glucuronide / Losartan-M7, periplasmatic | H+ [periplasm] + Losartan-N2-glucuronide / Losartan-M7 [periplasm] => H+ [cytosol] + Losartan-N2-glucuronide / Losartan-M7 [cytosol] | several | - | - | -
beta-glucuronidase reaction product export Losartan, periplasmatic | Losartan [cytosol] => Losartan [periplasm] | several | - | - | -
Losartan diffusion extracellular to periplasm | Losartan [extracellular space] <=> Losartan [periplasm] | several | - | - | -
Glycodeoxycholic Acid diffusion extracellular to periplasm | Glycodeoxycholic Acid [extracellular space] <=> Glycodeoxycholic Acid [periplasm] | several | - | - | -
Maltohexaose diffusion extracellular to periplasm | Maltohexaose [extracellular space] <=> Maltohexaose [periplasm] | several | - | - | -
maltohexaose transport via ABC system, periplasmatic | ATP [cytosol] + H2O [cytosol] + Maltohexaose [periplasm] => ADP [cytosol] + H+ [cytosol] + Maltohexaose [cytosol] + phosphate [cytosol] | several | - | - | -
maltotriose diffusion extracellular to periplasm | maltotriose [extracellular space] <=> maltotriose [periplasm] | several | - | - | -
Maltotriose transport via ABC system, periplasmatic | ATP [cytosol] + H2O [cytosol] + maltotriose [periplasm] => ADP [cytosol] + H+ [cytosol] + maltotriose [cytosol] + phosphate [cytosol] | several | 3.6.3 | - | -
Maltose diffusion extracellular to periplasm | Maltose [extracellular space] <=> Maltose [periplasm] | several | - | - | -
maltose transport via ABC system, periplasmatic | ATP [cytosol] + H2O [cytosol] + Maltose [periplasm] => ADP [cytosol] + H+ [cytosol] + Maltose [cytosol] + phosphate [cytosol] | several | 3.6.3.19 | - | -
maltose transport via PEP:Pyr PTS, periplasmatic | Maltose [periplasm] + Phosphoenolpyruvate [cytosol] => Maltose 6-phosphate [cytosol] + Pyruvate [cytosol] | several | - | - | -
(S)-malate(2-) diffusion extracellular to periplasm | L-malate [extracellular space] <=> L-malate [periplasm] | several | - | - | -
Malate transport via proton symport (2 H), periplasmatic | 2 H+ [periplasm] + L-malate [periplasm] => 2 H+ [cytosol] + L-malate [cytosol] | several | - | - | -
L-malate reversible transport via proton symport, periplasmatic | H+ [periplasm] + L-malate [periplasm] <=> H+ [cytosol] + L-malate [cytosol] | several | - | - | -
D-Mannose 6-phosphate diffusion extracellular to periplasm | D-Mannose 6-phosphate [extracellular space] <=> D-Mannose 6-phosphate [periplasm] | several | - | - | -
Mannose-6-phosphate transport via phosphate antiport, periplasmatic | D-Mannose 6-phosphate [periplasm] + 2 phosphate [cytosol] => D-Mannose 6-phosphate [cytosol] + 2 phosphate [periplasm] | several | - | - | -
mannotriose (beta-1,4) diffusion extracellular to periplasm | mannotriose (beta-1,4) [extracellular space] <=> mannotriose (beta-1,4) [periplasm] | several | - | - | -
mannotriose transport via ABC transporter, periplasmatic | ATP [cytosol] + H2O [cytosol] + mannotriose (beta-1,4) [periplasm] => ADP [cytosol] + H+ [cytosol] + mannotriose (beta-1,4) [cytosol] + phosphate [cytosol] | several | - | - | -
D-Mannose diffusion extracellular to periplasm | D-Mannose [extracellular space] <=> D-Mannose [periplasm] | several | - | - | -
mannose transport via ABC transporter, periplasmatic | ATP [cytosol] + H2O [cytosol] + D-Mannose [periplasm] => ADP [cytosol] + H+ [cytosol] + D-Mannose [cytosol] + phosphate [cytosol] | several | - | - | -
D-mannose transport via PEP:Pyr PTS, periplasmatic | D-Mannose [periplasm] + Phosphoenolpyruvate [cytosol] => D-Mannose 6-phosphate [cytosol] + Pyruvate [cytosol] | several | - | - | -
Midazolam-Glucuronide diffusion extracellular to periplasm | Midazolam-Glucuronide [extracellular space] <=> Midazolam-Glucuronide [periplasm] | several | - | - | -
Glucuronate transport in via proton symport Midazolam-glucuronide, periplasmatic | H+ [periplasm] + Midazolam-Glucuronide [periplasm] => H+ [cytosol] + Midazolam-Glucuronide [cytosol] | several | - | - | -
Midazolam Glucuronide diffusion extracellular to periplasm | Midazolam Glucuronide [extracellular space] <=> Midazolam Glucuronide [periplasm] | several | - | - | -
Glucuronate transport in via proton symport Midazolam Glucuronide, periplasmatic | H+ [periplasm] + Midazolam Glucuronide [periplasm] => H+ [cytosol] + Midazolam Glucuronide [cytosol] | several | - | - | -
beta-glucuronidase reaction product export Midazolam, periplasmatic | Midazolam [cytosol] => Midazolam [periplasm] | several | - | - | -
Midazolam diffusion extracellular to periplasm | Midazolam [extracellular space] <=> Midazolam [periplasm] | several | - | - | -
Melibiose diffusion extracellular to periplasm | Melibiose [extracellular space] <=> Melibiose [periplasm] | several | - | - | -
Melibiose transport in via symport, reversible, periplasmatic | H+ [periplasm] + Melibiose [periplasm] <=> H+ [cytosol] + Melibiose [cytosol] | several | - | - | -
methanol diffusion extracellular to periplasm | methanol [extracellular space] <=> methanol [periplasm] | several | - | - | -
Methanol Diffusion, periplasmatic | methanol [periplasm] <=> methanol [cytosol] | several | - | - | -
L-methionyl-L-alanine diffusion extracellular to periplasm | L-methionyl-L-alanine [extracellular space] <=> L-methionyl-L-alanine [periplasm] | several | - | - | -
L-methionyl-L-alanine transport via ABC system, periplasmatic | ATP [cytosol] + H2O [cytosol] + L-methionyl-L-alanine [periplasm] => ADP [cytosol] + H+ [cytosol] + L-methionyl-L-alanine [cytosol] + phosphate [cytosol] | several | - | - | -
L-methionine-R-sulfoxide diffusion extracellular to periplasm | L-methionine-R-sulfoxide [extracellular space] <=> L-methionine-R-sulfoxide [periplasm] | several | - | - | -
L-methionine R-oxide transport via ABC system, periplasmatic | ATP [cytosol] + H2O [cytosol] + L-methionine-R-sulfoxide [periplasm] => ADP [cytosol] + H+ [cytosol] + L-methionine-R-sulfoxide [cytosol] + phosphate [cytosol] | several | - | - | -
L-Methionine Sulfoxide diffusion extracellular to periplasm | L-Methionine Sulfoxide [extracellular space] <=> L-Methionine Sulfoxide [periplasm] | several | - | - | -
L-methionine S-oxide transport via ABC system, periplasmatic | ATP [cytosol] + H2O [cytosol] + L-Methionine Sulfoxide [periplasm] => ADP [cytosol] + H+ [cytosol] + L-Methionine Sulfoxide [cytosol] + phosphate [cytosol] | several | - | - | -
D-Methionine diffusion extracellular to periplasm | D-Methionine [extracellular space] <=> D-Methionine [periplasm] | several | - | - | -
D-methionine transport via ABC system, periplasmatic | ATP [cytosol] + H2O [cytosol] + D-Methionine [periplasm] => ADP [cytosol] + H+ [cytosol] + D-Methionine [cytosol] + phosphate [cytosol] | several | - | - | -
L-methionine diffusion extracellular to periplasm | L-methionine [extracellular space] <=> L-methionine [periplasm] | several | - | - | -
L-methionine transport via ABC system, periplasmatic | ATP [cytosol] + H2O [cytosol] + L-methionine [periplasm] => ADP [cytosol] + H+ [cytosol] + L-methionine [cytosol] + phosphate [cytosol] | several | - | - | -
magnesium diffusion extracellular to periplasm | magnesium [extracellular space] <=> magnesium [periplasm] | several | - | - | -
magnesium transport via ABC system, periplasmatic | ATP [cytosol] + H2O [cytosol] + magnesium [periplasm] => ADP [cytosol] + H+ [cytosol] + magnesium [cytosol] + phosphate [cytosol] | several | - | - | -
magnesium transport in/out via permease (no H+), periplasmatic | magnesium [cytosol] <=> magnesium [periplasm] | several | - | - | -
Misonidazole Glucuronide diffusion extracellular to periplasm | Misonidazole Glucuronide [extracellular space] <=> Misonidazole Glucuronide [periplasm] | several | - | - | -
Glucuronate transport in via proton symport Misonidazole Glucuronide, periplasmatic | H+ [periplasm] + Misonidazole Glucuronide [periplasm] => H+ [cytosol] + Misonidazole Glucuronide [cytosol] | several | - | - | -
beta-glucuronidase reaction product export Misonidazole, periplasmatic | Misonidazole [cytosol] => Misonidazole [periplasm] | several | - | - | -

Subsystem: Transport, periplasmatic